Alternate Carbon Metabolism in Bacillus jeddahensis JCE
Subsystem of EMBL GEMs Bacillus jeddahensis JCE, a genome-scale metabolic model of Bacillus jeddahensis JCE. It holds 82 reactions and 84 genes.
The model file names no subsystems; reactions are grouped by the subsystem or pathway that their identifiers have in BiGG, VMH, KEGG or MetaCyc, so a group may be only a fragment of its pathway.

1. 2-dehydro-D-gluconate reductase (NADH)
   H+ + NADH + 2-Dehydro-D-gluconate => D-Gluconate + NAD+  (cytosol)
   Genes: WP_040208875.1

2. 5-dehydro-D-gluconate reductase, EC 1.1.1.69
   5-Dehydro-D-gluconate + H+ + NADPH <=> D-Gluconate + NADP+  (cytosol)
   Genes: WP_040204618.1

3. Gluconokinase, EC 2.7.1.12
   ATP + D-Gluconate => 6-Phospho-D-gluconate + ADP + H+  (cytosol)
   Genes: WP_040206153.1

4. 2-dehydro-D-gluconate reductase (NADPH), EC 1.1.1.215
   H+ + NADPH + 2-Dehydro-D-gluconate => D-Gluconate + NADP+  (cytosol)
   Genes: WP_040208875.1

5. Arbutin 6-phosphate glucohydrolase, EC 3.2.1.86
   Arbutin 6-phosphate + H2O => D-Glucose 6-phosphate + Hydroquinone  (cytosol)
   Genes: WP_040203959.1 or WP_040205879.1 or WP_040207406.1

6. Fructoselysine phosphate deglycase
   Fructoselysine Phosphate + H2O <=> D-Glucose 6-phosphate + L-Lysine  (cytosol)
   Genes: WP_040207414.1

7. Phosphoglucomutase, EC 5.4.2.5
   D-Glucose 1-phosphate <=> D-Glucose 6-phosphate  (cytosol)
   Genes: WP_040205755.1

8. N-acetylmuramate 6-phosphate hydrolase, EC 4.2.1.126
   N-acetylmuramate 6-phosphate + H2O => N-Acetyl-D-glucosamine 6-phosphate + D-Lactate  (cytosol)
   Genes: WP_040203140.1

9. N-acetylglucosamine-6-phosphate deacetylase, EC 3.5.1.25
   N-Acetyl-D-glucosamine 6-phosphate + H2O => Acetate + D-Glucosamine 6-phosphate  (cytosol)
   Genes: WP_040204335.1

10. Glucosamine-6-phosphate deaminase, EC 3.5.99.6
   D-Glucosamine 6-phosphate + H2O => D-Fructose 6-phosphate + Ammonium  (cytosol)
   Genes: WP_040204336.1

11. D-fructose 6-phosphate phosphatase
   D-Fructose 6-phosphate + H2O => D-Fructose + Phosphate  (cytosol)
   Genes: WP_040209573.1

12. Hexokinase (D-fructose:ATP), EC 2.7.1.4
   ATP + D-Fructose => ADP + D-Fructose 6-phosphate + H+  (cytosol)
   Genes: WP_040203549.1

13. Mannitol-1-phosphate 5-dehydrogenase, EC 1.1.1.17
   D-Mannitol 1-phosphate + NAD+ <=> D-Fructose 6-phosphate + H+ + NADH  (cytosol)
   Genes: WP_040205721.1

14. Mannose-6-phosphate isomerase, EC 5.3.1.8
   D-Mannose 6-phosphate <=> D-Fructose 6-phosphate  (cytosol)
   Genes: WP_040207170.1 or WP_042374304.1

15. Xylose isomerase, EC 5.3.1.5
   D-Glucose <=> D-Fructose  (cytosol)
   Genes: WP_040203718.1

16. N-acetylmannosamine 6-phosphate epimerase, EC 5.1.3.9
   N-Acetyl-D-mannosamine 6-phosphate <=> N-Acetyl-D-glucosamine 6-phosphate  (cytosol)

17. N-Acetylneuraminate lyase, EC 4.1.3.3
   N-Acetylneuraminate => N-Acetyl-D-mannosamine + Pyruvate  (cytosol)
   Genes: WP_081799372.1

18. N-acetyl-D-mannosamine kinase, EC 2.7.1.60
   N-Acetyl-D-mannosamine + ATP => N-Acetyl-D-mannosamine 6-phosphate + ADP + H+  (cytosol)
   Genes: WP_040204162.1

19. Adenosine hydrolase, EC 3.2.2.8
   Adenosine + H2O => Adenine + D-Ribose  (cytosol)
   Genes: WP_040208634.1

20. Ribokinase, EC 2.7.1.15
   ATP + D-Ribose => ADP + H+ + Alpha-D-Ribose 5-phosphate  (cytosol)
   Genes: WP_040205216.1 or WP_040207353.1 or WP_081799455.1

21. Phosphopentomutase, EC 5.4.2, 5.4.2.2, 5.4.2.7
   Alpha-D-Ribose 1-phosphate <=> Alpha-D-Ribose 5-phosphate  (cytosol)
   Genes: WP_040208254.1

22. Ribose 5-phosphate phosphatase
   H2O + Alpha-D-Ribose 5-phosphate => Phosphate + D-Ribose  (cytosol)
   Genes: WP_040209573.1

23. Alcohol dehydrogenase (methanol), EC 1.1.1.244
   Methanol + NAD+ <=> Formaldehyde + H+ + NADH  (cytosol)
   Genes: WP_042375712.1

24. Alcohol dehydrogenase (glycerol), EC 1.1.1.72
   D-Glyceraldehyde + H+ + NADH <=> Glycerol + NAD+  (cytosol)
   Genes: WP_040209425.1

25. Glycerol kinase, EC 2.7.1.30
   ATP + Glycerol => ADP + Glycerol 3-phosphate + H+  (cytosol)
   Genes: WP_040207357.1

26. Glycerol-3-phosphatase, EC 3.1.3.21
   Glycerol 3-phosphate + H2O => Glycerol + Phosphate  (cytosol)
   Genes: WP_040209573.1

27. Alcohol dehydrogenase (butanol), EC 1.1.1, 1.1.1.-
   NAD+ + Butanol <=> Butanal + H+ + NADH  (cytosol)
   Genes: WP_040209425.1

28. Aldehyde dehydrogenase (butanal, NAD)
   Butanal + H2O + NAD+ => Butyrate (n-C4:0) + 2 H+ + NADH  (cytosol)
   Genes: WP_040205740.1

29. Allantoate amidohydrolase, EC 3.5.3.9
   Allantoate + 2 H+ + 2 H2O => CO2 + 2 Ammonium + (-)-Ureidoglycolate  (cytosol)
   Genes: WP_040206080.1 or WP_042375602.1

30. L-fucose isomerase, EC 5.3.1.3
   D Arabinose <=> D-Ribulose  (cytosol)
   Genes: WP_040208678.1

31. L-arabinose isomerase, EC 5.3.1.4
   L-Arabinose <=> L-Ribulose  (cytosol)
   Genes: WP_040207283.1

32. L-ribulokinase (L-ribulose), EC 2.7.1.16
   ATP + L-Ribulose => ADP + H+ + L-Ribulose 5-phosphate  (cytosol)
   Genes: WP_040207280.1

33. L-ribulose-phosphate 4-epimerase, EC 5.1.3.4
   L-Ribulose 5-phosphate <=> D-Xylulose 5-phosphate  (cytosol)
   Genes: WP_040206992.1 or WP_040207282.1

34. Arginine deiminase, EC 3.5.3.6
   L-Arginine + H2O => L-Citrulline + Ammonium  (cytosol)
   Genes: WP_040209254.1 or WP_042374434.1

35. 6-phospho-beta-glucosidase
   H2O + 6pgg c => D-Glucose 6-phosphate + D-Glucose  (cytosol)
   Genes: WP_040203959.1 or WP_040207406.1

36. 3,5-cyclic-nucleotide phosphodiesterase
   H2O + Cyclic diguanosine monophosphate => H+ + 5-Phosphoguanylyl(3->5)guanosine  (cytosol)
   Genes: WP_040203519.1 or WP_040206067.1 or WP_040206160.1 or WP_040207620.1 or WP_040209248.1 or WP_052353772.1 or WP_052353801.1 or WP_052353858.1 or WP_081799442.1

37. Cytidine hydrolase, EC 3.2.2.8
   Cytidine + H2O => Cytosine + D-Ribose  (cytosol)
   Genes: WP_040208634.1

38. 2-dehydro-3-deoxygluconokinase, EC 2.7.1.45
   2-Dehydro-3-deoxy-D-gluconate + ATP => 2-Dehydro-3-deoxy-D-gluconate 6-phosphate + ADP + H+  (cytosol)
   Genes: WP_040205783.1

39. Deoxyribokinase, EC 2.7.1.15
   ATP + Deoxyribose => 2-Deoxy-D-ribose 5-phosphate + ADP + H+  (cytosol)
   Genes: WP_040204107.1 or WP_040207353.1 or WP_081799455.1

40. Deoxyribose-phosphate aldolase, EC 4.1.2.4
   2-Deoxy-D-ribose 5-phosphate => Acetaldehyde + Glyceraldehyde 3-phosphate  (cytosol)
   Genes: WP_040204349.1

41. Aldehyde dehydrogenase (acetaldehyde, NAD), EC 1.2.1.5
   Acetaldehyde + H2O + NAD+ => Acetate + 2 H+ + NADH  (cytosol)
   Genes: WP_040204668.1 or WP_040205740.1 or WP_040209042.1

42. Tagatose-bisphosphate aldolase, EC 4.1.2.40
   D-Tagatose 1,6-biphosphate <=> Dihydroxyacetone phosphate + Glyceraldehyde 3-phosphate  (cytosol)

43. Phosphopentomutase 2 (deoxyribose), EC 5.4.2.7
   2-Deoxy-D-ribose 1-phosphate <=> 2-Deoxy-D-ribose 5-phosphate  (cytosol)
   Genes: WP_040208254.1

44. Formyl-CoA Transferase, EC 2.8.3.16
   Formyl-CoA + Oxalate <=> Formate + Oxalyl-CoA  (cytosol)
   Genes: WP_081799452.1

45. Fructose-1-phosphate kinase, EC 2.7.1.56
   ATP + D-Fructose 1-phosphate => ADP + D-Fructose 1,6-bisphosphate + H+  (cytosol)
   Genes: WP_040206005.1

46. Fructoselysine Kinase
   ATP + Fructoselysine => ADP + Fructoselysine Phosphate + H+  (cytosol)
   Genes: WP_040207417.1

47. A-galactosidase (melibiose), EC 3.2.1.22
   H2O + Melibiose => D-Galactose + D-Glucose  (cytosol)
   Genes: WP_040205156.1

48. Galactokinase, EC 2.7.1.6
   ATP + D-Galactose <=> ADP + Alpha-D-Galactose 1-phosphate + H+  (cytosol)
   Genes: WP_040205206.1

49. UDPglucose--hexose-1-phosphate uridylyltransferase, EC 2.7.7.12
   Alpha-D-Galactose 1-phosphate + UDPglucose <=> D-Glucose 1-phosphate + UDPgalactose  (cytosol)
   Genes: WP_040203970.1

50. UDPglucose 4-epimerase, EC 5.1.3.2
   UDPglucose <=> UDPgalactose  (cytosol)
   Genes: WP_040203151.1 or WP_040203294.1 or WP_040203728.1 or WP_040205593.1 or WP_040208961.1

51. Galactitol-1-phosphate dehydrogenase, EC 1.1.1.251, 1.1.1.
   Galactitol 1-phosphate + NAD+ <=> H+ + NADH + D-Tagatose 6-phosphate  (cytosol)

52. Phosphofructokinase, EC 2.7.1.56
   ATP + D-Tagatose 6-phosphate => ADP + H+ + D-Tagatose 1,6-biphosphate  (cytosol)
   Genes: WP_040207670.1 or WP_081799474.1

53. Hydroxypyruvate reductase (NADH), EC 1.1.1.81
   H+ + Hydroxypyruvate + NADH => (R)-Glycerate + NAD+  (cytosol)
   Genes: WP_040203896.1 or WP_040208875.1

54. Hydroxypyruvate reductase (NADPH), EC 1.1.1.81
   H+ + Hydroxypyruvate + NADPH => (R)-Glycerate + NADP+  (cytosol)
   Genes: WP_040208875.1

55. Ketoinositol reductase
   Myo-Inositol + NADP+ <=> H+ + NADPH + 2-Inosose  (cytosol)
   Genes: WP_040206055.1

56. B-galactosidase, EC 3.2.1.23
   H2O + Lactose => D-Galactose + D-Glucose  (cytosol)
   Genes: WP_040205222.1 or WP_040205466.1

57. B-galactosidase, EC 3.2.1.23
   H2O + Lactose => D-Galactose + D-Glucose  (periplasm)

58. Lactaldehyde dehydrogenase, EC 1.2.1.22
   H2O + L-Lactaldehyde + NAD+ => 2 H+ + L-Lactate + NADH  (cytosol)
   Genes: WP_040205740.1

59. Lacaldehyde reductase (S-propane-1,2-diol forming), EC 1.1.1.77
   H+ + L-Lactaldehyde + NADH <=> (S)-Propane-1,2-diol + NAD+  (cytosol)
   Genes: WP_040204287.1 or WP_040204668.1

60. 2-O-alpha-mannosyl-6-phosphate-D-glycerate hydrolase, EC 3.2.1.170
   H2O + 2(alpha-D-Mannosyl-6-phosphate)-D-glycerate => (R)-Glycerate + D-Mannose 6-phosphate  (cytosol)
   Genes: WP_040203545.1

61. Mannose 6-phosphate phosphatase
   H2O + D-Mannose 6-phosphate => D-Mannose + Phosphate  (cytosol)
   Genes: WP_040209573.1

62. Hexokinase (D-mannose:ATP), EC 2.7.1.7
   ATP + D-Mannose => ADP + H+ + D-Mannose 6-phosphate  (cytosol)

63. Phosphomannomutase, EC 5.4.2.8
   D-Mannose 1-phosphate <=> D-Mannose 6-phosphate  (cytosol)
   Genes: WP_040204357.1

64. Maltodextrin glucosidase (maltotetraose)
   H2O + Maltotetraose => D-Glucose + Maltotriose  (cytosol)
   Genes: WP_040204498.1

65. Maltodextrin glucosidase (maltotriose), EC 3.2.1.20
   H2O + Maltotriose => D-Glucose + Maltose  (cytosol)
   Genes: WP_040204498.1

66. Methylmalonyl-CoA mutase
   Succinyl-CoA => (S)-Methylmalonyl-CoA  (cytosol)
   Genes: WP_040208197.1

67. Methylmalonyl-CoA epimerase, EC 5.1.99.1
   (R)-Methylmalonyl-CoA <=> (S)-Methylmalonyl-CoA  (cytosol)
   Genes: WP_040206143.1 or WP_040208209.1

68. Methylmalonyl-CoA mutase, EC 5.4.99.2
   Succinyl-CoA => (R)-Methylmalonyl-CoA  (cytosol)
   Genes: WP_040208197.1 or (WP_040208195.1 and WP_040208197.1)

69. 2-oxopent-4-enoate hydratase, EC 4.2.1.80
   H2O + 2-Oxopent-4-enoate => 4-Hydroxy-2-oxopentanoate  (cytosol)

70. 4-hydroxy-2-oxopentanoate aldolase, EC 4.1.3.39
   4-Hydroxy-2-oxopentanoate => Acetaldehyde + Pyruvate  (cytosol)
   Genes: WP_040209195.1

71. Phosphoglycolate phosphatase, EC 3.1.3.18
   2-Phosphoglycolate + H2O => Glycolate + Phosphate  (cytosol)
   Genes: WP_040203431.1 or WP_040204159.1

72. Pyruvate synthase
   2-Oxobutanoate + CoA + Ferredoxin (oxidized form 4:2) <=> CO2 + H+ + Propanoyl-CoA + Ferredoxin (reduced form 4:2)  (cytosol)

73. 4-methyl-2-oxopentaoate dehydrogenase (ferredoxin)
   4-Methyl-2-oxopentanoate + CoA + Ferredoxin (oxidized form 4:2) <=> CO2 + H+ + Isovaleryl-CoA + Ferredoxin (reduced form 4:2)  (cytosol)

74. Phosphate acetyltransferase, EC 2.3.1.8
   Phosphate + Propanoyl-CoA => CoA + Propanoyl phosphate  (cytosol)
   Genes: WP_040206855.1

75. Propionate kinase, EC 2.7.2.15
   ADP + Propanoyl phosphate <=> ATP + Propionate (n-C3:0)  (cytosol)
   Genes: WP_040207639.1

76. Sucrose hydrolyzing enzyme, EC 3.2.1.48
   H2O + Sucrose => D-Fructose + D-Glucose  (cytosol)

77. Trehalose-6-phosphate hydrolase, EC 3.2.1.93
   H2O + Alpha,alpha'-Trehalose 6-phosphate => D-Glucose 6-phosphate + D-Glucose  (cytosol)
   Genes: WP_040208986.1

78. Uridine hydrolase, EC 3.2.2.3
   H2O + Uridine => D-Ribose + Uracil  (cytosol)
   Genes: WP_040208634.1

79. Xylose isomerase, EC 5.3.1.5
   D-Xylose <=> D-Xylulose  (cytosol)
   Genes: WP_040203718.1

80. Xylulokinase, EC 2.7.1.17
   ATP + D-Xylulose => ADP + H+ + D-Xylulose 5-phosphate  (cytosol)
   Genes: WP_040209215.1 or WP_042374977.1

81. L-xylulokinase, EC 2.7.1.53
   ATP + L-Xylulose => ADP + H+ + L-Xylulose 5-phosphate  (cytosol)

82. L-xylulose 5-phosphate 3-epimerase, EC 5.1.3.22
   L-Xylulose 5-phosphate => L-Ribulose 5-phosphate  (cytosol)
   Genes: WP_040207282.1